Thiamine metabolism in Ruminococcus sp. CAG:254
Subsystem of 1262953.0 (lanl/friendlyNets), a genome-scale metabolic model of Ruminococcus sp. CAG:254. It holds 7 reactions and 6 genes.
The model file names no subsystems; reactions are grouped by the subsystem or pathway that their identifiers have in BiGG, VMH, KEGG or MetaCyc, so a group may be only a fragment of its pathway.

reaction | equation | compartment | EC | gene rule | PMID
ATP:4-amino-5-hydroxymethyl-2-methylpyrimidine 5-phosphotransferase | Toxopyrimidine + ATP => 4-Amino-5-phosphomethyl-2-methylpyrimidine + ADP + H+ | cytosol | 2.7.1.49 | CCZ84641.1 | -
ATP:4-amino-2-methyl-5-phosphomethylpyrimidine phosphotransferase | ATP + H+ + 4-Amino-5-phosphomethyl-2-methylpyrimidine => ADP + 4-Amino-2-methyl-5-diphosphomethylpyrimidine | cytosol | 2.7.4.7 | CCZ84641.1 | -
2-methyl-4-amino-5-hydroxymethylpyrimidine-diphosphate:4-methyl-5-(2-phosphoethyl)-thiazole 2-methyl-4-aminopyridine-5-methenyltransferase | 4-Methyl-5--2-phosphoethyl-thiazole + 4-Amino-2-methyl-5-diphosphomethylpyrimidine => Thiamine phosphate + PPi | cytosol | 2.5.1.3 | CCZ84640.1 or CCZ84153.1 | -
thiamine-phosphate diphosphorylase | 2-(2-Carboxy-4-methylthiazol-5-yl)ethyl phosphate + 2 H+ + 4-Amino-2-methyl-5-diphosphomethylpyrimidine => CO2 + PPi + Thiamine phosphate | cytosol | 2.5.1.3 | CCZ84640.1 or CCZ84153.1 | -
thiC (gene name) | S-Adenosyl-L-methionine + AIR <=> CO + 5'-Deoxyadenosine + Formate + L-Methionine + H+ + 4-Amino-5-phosphomethyl-2-methylpyrimidine | cytosol | 4.1.99.17 | CCZ84642.1 | -
ATP:thiamine diphosphotransferase | Thiamin + ATP => TPP + AMP + H+ | cytosol | 2.7.6.2 | CCZ84637.1 | -
1-Deoxy-D-xylulose-5-phosphate pyruvate-lyase (carboxylating) | Pyruvate + H+ + Glyceraldehyde3-phosphate => CO2 + 1-deoxy-D-xylulose5-phosphate | cytosol | 2.2.1.7 | CCZ83440.1 | -